One subsystem of blankName (saracardoso/Metabolic_Models), a genome-scale metabolic model of Homo sapiens: 6 reactions and 13 genes.

- FAD + H2O → AMP + FMN + 2 H+ in the cytosol. MAR06509 (EC 3.6.1.9, 3.6.1.18), encoded by ENPP3 or ENPP1. PMID 11579996, 11946484, 1315502, 5636362, 8881717, 9211338. Closed in the default model.
- FMN + H2O → Pi + riboflavin in the cytosol. MAR06507 (EC 3.1.3.2), encoded by ACP3 or ACP5 or ACP4 or ACP1 or PXYLP1 or ACP6 or ACP7. PMID 12623014, 14630025. Closed in the default model.
- ATP + riboflavin → ADP + FMN + H+ in the cytosol. MAR06506 (EC 2.7.1.26), encoded by RFK. PMID 12623014, 14630025.
- ATP + FMN + H+ → FAD + PPi in the cytosol. MAR06508 (EC 2.7.7.2), encoded by FLAD1 or LENEP. PMID 16643857, 2157358, 6298797.
- FAD + H+ + NADH → FADH2 + NAD+ in the cytosol. MAR06510 (EC 1.5.1.38), no gene assigned. PMID 10620517. Closed in the default model.
- FAD + H+ + NADPH → FADH2 + NADP+ in the cytosol. MAR06511 (EC 1.5.1.30), encoded by BLVRB. PMID 10620517.

Subsystem: Riboflavin metabolism